# De Novo Triacylglycerol Biosynthesis TG(a-21:0/18:0/i-19:0) (SMP0103190, PW104230)

Organism: Mus musculus
Category: Metabolic

## Steps
1. NADH + Dihydroxyacetone phosphate + Hydrogen Ion => NAD + Glycerol 3-phosphate; enzyme: Glycerol-3-phosphate dehydrogenase [NAD(+)], cytoplasmic (Gpd1)
2. Anteisoheneicosanoyl-CoA + Glycerol 3-phosphate => Coenzyme A + LPA(a-21:0/0:0); enzyme: Glycerol-3-phosphate acyltransferase 1, mitochondrial (Gpam)
3. Transport: LPA(a-21:0/0:0) [Mitochondrial Outer Membrane] => LPA(a-21:0/0:0) [Endoplasmic Reticulum Membrane]
4. Stearoyl-CoA + LPA(a-21:0/0:0) => Coenzyme A + PA(a-21:0/18:0); enzyme: 1-acyl-sn-glycerol-3-phosphate acyltransferase beta (Agpat2)
5. Water + PA(a-21:0/18:0) => DG(a-21:0/18:0/0:0) + Phosphate; enzyme: Phosphatidate phosphatase LPIN1 (Lpin1)
6. DG(a-21:0/18:0/0:0) + Isononadecanoyl-CoA => Coenzyme A + TG(a-21:0/18:0/i-19:0); enzyme: Diacylglycerol O-acyltransferase 1 (Dgat1)

## Linked pathways
Glycolysis via Dihydroxyacetone phosphate

## Proteins
Diacylglycerol O-acyltransferase 1 (Dgat1, Q9Z2A7); Glycerol-3-phosphate acyltransferase 1, mitochondrial (Gpam, Q61586); Phosphatidate phosphatase LPIN1 (Lpin1, Q91ZP3); 1-acyl-sn-glycerol-3-phosphate acyltransferase beta (Agpat2, Q8K3K7); Glycerol-3-phosphate dehydrogenase [NAD(+)], cytoplasmic (Gpd1, P13707)

## Metabolites
Anteisoheneicosanoyl-CoA; Coenzyme A; DG(a-21:0/18:0/0:0); Dihydroxyacetone phosphate; Glycerol 3-phosphate; Hydrogen Ion; Isononadecanoyl-CoA; LPA(a-21:0/0:0); NAD; NADH; PA(a-21:0/18:0); Phosphate; Stearoyl-CoA; TG(a-21:0/18:0/i-19:0); Water

## Description
A triglyceride (TG, triacylglycerol, TAG, or triacylglyceride) is an ester derived from glycerol and three fatty acids. Triglycerides are the main constituents of body fat in humans and other animals, as well as vegetable fat. They are also present in the blood to enable the bidirectional transference of adipose fat and blood glucose from the liver, and are a major component of human skin oils (Wikipedia). De novo biosynthesis of triglycerides is also known as the phosphatidic acid pathway, and it is mainly associated with the liver and adipose tissue. All membrane-localized enzymes are coloured dark green in the image. First, dihydroxyacetone phosphate (or glycerone phosphate) from glycolysis is used by the cytosolic enzyme glycerol-3-phosphate dehydrogenase [NAD(+)] to synthesize sn-glycerol 3-phosphate. Second, the mitochondrial outer membrane enzyme glycerol-3-phosphate acyltransferase esterifies an acyl-group to the sn-1 position of sn-glycerol 3-phosphate to form 1-acyl-sn-glycerol 3-phosphate (lysophosphatidic acid or LPA). The next three steps are localized to the endoplasmic reticulum membrane. The enzyme 1-acyl-sn-glycerol-3-phosphate acyltransferase converts LPA into phosphatidic acid (1,2-diacyl-sn-glycerol 3-phosphate) by esterifying an acyl-group to the sn-2 position of the glycerol backbone. Next, magnesium-dependent phosphatidate phosphatase catalyzes the conversion of phosphatidic acid into diacylglycerol. Last, the enzyme diacylglycerol O-acyltransferase synthesizes triacylglycerol from diacylglycerol and a fatty acyl-CoA.